A KEGG organism pathway
Organism: Bacillus selenitireducens (Prokaryotes > Bacteria > Bacilli > Salisediminibacterium)
Derived from the reference map by orthology, which does not show that the pathway is active here.

[Reaction sequence 1]
(1) Nitrate => Nitrite. Nitrite + Acceptor + H2O <=> Nitrate + Reduced acceptor (R00798, EC 1.7.99.-). Catalysed by nitrate reductase / nitrite oxidoreductase, alpha subunit: Bsel_1292; nitrate reductase / nitrite oxidoreductase, beta subunit: Bsel_1293; nitrate reductase gamma subunit: Bsel_1295. Alternatively: Nitrate + Hydroquinone <=> Nitrite + Quinone + H2O (R09497, EC 1.7.5.1). Catalysed by nitrate reductase / nitrite oxidoreductase, alpha subunit: Bsel_1292; nitrate reductase / nitrite oxidoreductase, beta subunit: Bsel_1293; nitrate reductase gamma subunit: Bsel_1295.
(2) Nitrite => Ammonia. Ammonia + 2 H2O + 6 Ferricytochrome c <=> Nitrite + 6 Ferrocytochrome c + 6 H+ (R05712, EC 1.7.2.2). Catalysed by nitrite reductase (cytochrome c-552): Nitrite reductase (cytochrome (Bsel_1303), Nitrite reductase (cytochrome (Bsel_1305); cytochrome c nitrite reductase small subunit: Bsel_1304.

The pathway described above: Nitrogen cycle - Bacillus selenitireducens
KEGG pathway bse01310
Class: Pathway map

[Modules complete in this genome]
- Dissimilatory nitrate reduction, nitrate => ammonia (M00530)
